De Novo Triacylglycerol Biosynthesis TG(20:0/i-12:0/19:0) (PW142334)

Organism: Mus musculus
Category: Metabolic
Propagated by homology from PW034980

Summary:
A triglyceride (TG, triacylglycerol, TAG, or triacylglyceride) is an ester derived from glycerol and three fatty acids. Triglycerides are the main constituents of body fat in humans and other animals, as well as vegetable fat. They are also present in the blood to enable the bidirectional transference of adipose fat and blood glucose from the liver, and are a major component of human skin oils. (Wikipedia) De novo biosynthesis of triglycerides is also known as the phosphatidic acid pathway, and it is mainly associated with the liver and adipose tissue. All membrane-localized enzymes are coloured dark green in the image. First, dihydroxyacetone phosphate (or glycerone phosphate) from glycolysis is used by the cytosolic enzyme glycerol-3-phosphate dehydrogenase [NAD(+)] to synthesize sn-glycerol 3-phosphate. Second, the mitochondrial outer membrane enzyme glycerol-3-phosphate acyltransferase esterifies an acyl-group to the sn-1 position of sn-glycerol 3-phosphate to form 1-acyl-sn-glycerol 3-phosphate (lysophosphatidic acid or LPA). The next three steps are localized to the endoplasmic reticulum membrane. The enzyme 1-acyl-sn-glycerol-3-phosphate acyltransferase converts LPA into phosphatidic acid (1,2-diacyl-sn-glycerol 3-phosphate) by esterifying an acyl-group to the sn-2 position of the glycerol backbone. Next, magnesium-dependent phosphatidate phosphatase catalyzes the conversion of phosphatidic acid into diacylglycerol. Last, the enzyme diacylglycerol O-acyltransferase synthesizes triacylglycerol from diacylglycerol and a fatty acyl-CoA.

Reactions among these elements:
1. Dihydroxyacetone phosphate + NADH => Glycerol 3-phosphate + NAD; catalysed by Glycerol-3-phosphate dehydrogenase [NAD(+)], cytoplasmic (Gpd1)
2. Eicosanoyl-CoA + Glycerol 3-phosphate => Coenzyme A + LysoPA(20:0/0:0); catalysed by Glycerol-3-phosphate acyltransferase (Gpam)
3. LysoPA(20:0/0:0) + Isododecanoyl-CoA => Coenzyme A + PA(20:0/i-12:0); catalysed by 1-Acyl-sn-glycerol-3-phosphate acyltransferase (Agpat2)
4. PA(20:0/i-12:0) + Water => DG(20:0/i-12:0/0:0) + Phosphate; catalysed by Phosphatidate phosphatase (Lpin1)
5. DG(20:0/i-12:0/0:0) + Nonadecanoyl-CoA => TG(20:0/i-12:0/19:0) + Coenzyme A; catalysed by Diacylglycerol O-acyltransferase

Proteins:
Glycerol-3-phosphate dehydrogenase [NAD(+)], cytoplasmic (Gpd1, P13707); Glycerol-3-phosphate dehydrogenase [NAD(+)], cytoplasmic (Gpd1, Q5DTS5); Glycerol-3-phosphate acyltransferase; 1-acyl-sn-glycerol-3-phosphate acyltransferase

Genes in the diagram:
Gpam, Agpat1, Lpin1, Dgat1

Metabolites:
Coenzyme A; DG(20:0/i-12:0/0:0); Dihydroxyacetone phosphate; Eicosanoyl-CoA; Glycerol 3-phosphate; Hydrogen Ion; Isododecanoyl-CoA; LysoPA(20:0/0:0); NAD; NADH; Nonadecanoyl-CoA; PA(20:0/i-12:0); Phosphate; TG(20:0/i-12:0/19:0); Water